Ubiquinone and other terpenoid-quinone biosynthesis in Vibrio fluvialis I21563
Subsystem of AGORA 1.03 Vibrio fluvialis I21563, a genome-scale metabolic model of Vibrio fluvialis I21563. It holds 22 reactions and 18 genes.

- 2-Octaprenyl-3-methyl-6-methoxy-1,4-benzoquinone + NADPH + O2 => H2O + NADP+ + 2-Octaprenyl-3-methyl-5-hydroxy-6-methoxy-1,4-benzoquinone in the cytosol. oxidoreductase, encoded by g.210315.CDS.2586 or g.210315.CDS.3302.
- 2-Octaprenyl-6-methoxyphenol + O2 => 2-Octaprenyl-6-methoxy-1,4-benzoquinone + H2O in the cytosol. 2-octaprenyl-6-methoxyphenol hydroxylase, encoded by g.210315.CDS.3690.
- 2-Demethylmenaquinone 8 + S-Adenosyl-L-methionine <=> S-Adenosyl-L-homocysteine + H+ + Menaquinone 8 in the cytosol. S-adenosylmethione:2-demthylmenaquinone methyltransferase (menaquinone 8), encoded by g.210315.CDS.3158.
- S-Adenosyl-L-methionine + Demethylphylloquinone <=> S-Adenosyl-L-homocysteine + H+ + phylloquinone in the cytosol. 2-heptaprenyl-1,4-naphthoquinone methyltransferase (EC 2.1.1.163), encoded by ((g.210315.CDS.3158)) or ((g.210315.CDS.3158)).
- chorismate => 4-hydroxybenzoate + pyruvate in the cytosol. Chorismate pyruvate lyase (EC 4.1.3.40), encoded by g.210315.CDS.3823.
- 4-hydroxybenzoate + all-trans-Octaprenyl diphosphate => 3-Octaprenyl-4-hydroxybenzoate + Diphosphate in the cytosol. Hydroxybenzoate octaprenyltransferase (EC 2.5.1.39), encoded by g.210315.CDS.3090.
- 3-Octaprenyl-4-hydroxybenzoate + H+ => 2-Octaprenylphenol + CO2 in the cytosol. Octaprenyl-hydroxybenzoate decarboxylase (EC 4.1.1.98), encoded by ((g.210315.CDS.2699)) or ((g.210315.CDS.384)).
- 2-Octaprenylphenol + H+ + NADPH + O2 => 2-Octaprenyl-6-hydroxyphenol + H2O + NADP+ in the cytosol. R04987, encoded by g.210315.CDS.3618.
- 2-Octaprenylphenol + 2 ATP + 3 H2O + NAD+ => 2-Octaprenyl-6-hydroxyphenol + 2 ADP + 3 H+ + NADH + 2 phosphate in the cytosol. 2-Octaprenylphenol hydroxylase (anaerobic), no gene assigned.
- chorismate <=> Isochorismate in the cytosol. isochorismate synthase (EC 5.4.4.2), encoded by ((g.210315.CDS.2866)) or ((g.210315.CDS.406)).
- 2-Oxoglutarate + H+ + Isochorismate => 2-Succinyl-5-enolpyruvyl-6-hydroxy-3-cyclohexene-1-carboxylate + CO2 in the cytosol. 2-succinyl-5-enolpyruvyl-6-hydroxy-3-cyclohexene-1-carboxylic-acid synthase, encoded by g.210315.CDS.2109.
- 2-Succinyl-5-enolpyruvyl-6-hydroxy-3-cyclohexene-1-carboxylate => 2-Succinyl-6-hydroxy-2,4-cyclohexadiene-1-carboxylate + pyruvate in the cytosol. 2-succinyl-6-hydroxy-2,4-cyclohexadiene-1-carboxylate synthase (EC 4.2.99.20), encoded by g.210315.CDS.1959.
- 2-Succinyl-6-hydroxy-2,4-cyclohexadiene-1-carboxylate => H2O + o-Succinylbenzoate in the cytosol. O-succinylbenzoate-CoA synthase (EC 4.2.1.113), encoded by g.210315.CDS.2368.
- ATP + CoA + o-Succinylbenzoate => AMP + Diphosphate + O-Succinylbenzoyl-CoA in the cytosol. o-succinylbenzoate-CoA ligase (EC 6.2.1.26), encoded by g.210315.CDS.2668.
- H+ + O-Succinylbenzoyl-CoA => 1,4-Dihydroxy-2-naphthoyl-CoA + H2O in the cytosol. 1,4-dihydroxy-2-naphthoyl-CoA synthase, encoded by ((g.210315.CDS.2524)) or ((g.210315.CDS.2855)).
- O-Succinylbenzoyl-CoA => CoA + 1,4-Dihydroxy-2-naphthoate in the cytosol. naphthoate synthase (EC 4.1.3.36), encoded by ((g.210315.CDS.2524)) or ((g.210315.CDS.2855)).
- 1,4-Dihydroxy-2-naphthoate + Phytyl diphosphate <=> CO2 + Demethylphylloquinone + H+ + Diphosphate in the cytosol. 1,4-dihydroxy-2-naphthoate octaprenyltransferase (EC 2.5.1.74), encoded by g.210315.CDS.42.
- 1,4-Dihydroxy-2-naphthoate + H+ + all-trans-Octaprenyl diphosphate => 2-Demethylmenaquinol 8 + CO2 + Diphosphate in the cytosol. 1,4-dihydroxy-2-naphthoate octaprenyltransferase (EC 2.5.1.74), encoded by g.210315.CDS.42.
- 2-Octaprenyl-6-methoxyphenol + 2 ATP + 3 H2O + NAD+ => 2-Octaprenyl-6-methoxy-1,4-benzoquinol + 2 ADP + 3 H+ + NADH + 2 phosphate in the cytosol. 2-octaprenyl-6-methoxyphenol hydroxylase (anaerobic), no gene assigned.
- 2-Octaprenyl-6-methoxy-1,4-benzoquinol + S-Adenosyl-L-methionine => 2-Octaprenyl-3-methyl-6-methoxy- 1,4-benzoquinol + S-Adenosyl-L-homocysteine + H+ in the cytosol. 2-Octaprenyl-6-methoxy-benzoquinol methylase (EC 2.1.1.201), no gene assigned.
- 2-Octaprenyl-3-methyl-6-methoxy- 1,4-benzoquinol + 2 ATP + 3 H2O + NAD+ => 2-Octaprenyl-3-methyl-5-hydroxy-6-methoxy-1,4-benzoquinol + 2 ADP + 3 H+ + NADH + 2 phosphate in the cytosol. 2-Octaprenyl-3-methyl-6-methoxy-1,4-benzoquinol hydroxylase (anaerobic), no gene assigned.
- 2-Octaprenyl-3-methyl-5-hydroxy-6-methoxy-1,4-benzoquinol + S-Adenosyl-L-methionine => S-Adenosyl-L-homocysteine + H+ + Ubiquinol-8 in the cytosol. 3-Dimethylubiquinonol 3-methyltransferase (EC 2.1.1.64), no gene assigned.